Reactions with no subsystem in Bacteroides fragilis 638R
Subsystem of AGORA 1.03 Bacteroides fragilis 638R, a genome-scale metabolic model of Bacteroides fragilis 638R. It holds 11 reactions and 25 genes.

reaction | equation | compartment | EC | gene rule | PMID
ATPS4: ATP synthase (four protons for one ATP) | ADP [cytosol] + 4 H+ [extracellular space] + phosphate [cytosol] -> ATP [cytosol] + H2O [cytosol] + 3 H+ [cytosol] | several | - | 862962.26.peg.2333 and 862962.26.peg.2335 and 862962.26.peg.2334 and 862962.26.peg.2329 and 862962.26.peg.2337 and 862962.26.peg.2336 and 862962.26.peg.2332 and 862962.26.peg.2330 | -
CYTBD: cytochrome oxidase bd (ubiquinol-8: 2 protons) | 2 H+ [cytosol] + 0.5 O2 [cytosol] + Ubiquinol-8 [cytosol] -> H2O [cytosol] + 2 H+ [extracellular space] + Ubiquinone-8 [cytosol] | several | - | (862962.26.peg.1933 and 862962.26.peg.1934) or (862962.26.peg.4708) | -
HYD4: hydrogen:ferredoxin oxidoreductase | Reduced ferredoxin -> Oxidized ferredoxin + Hydrogen | cytosol | - | - | -
HYD1: hydrogenase (ubiquinone-8: 2 protons) | Hydrogen [cytosol] + 2 H+ [cytosol] + Ubiquinone-8 [cytosol] -> 2 H+ [extracellular space] + Ubiquinol-8 [cytosol] | several | - | 862962.26.peg.1933 | -
NADH5: NADH dehydrogenase (ubiquinone-8 ) | H+ + NADH + Ubiquinone-8 -> NAD+ + Ubiquinol-8 | cytosol | - | 862962.26.peg.586 or 862962.26.peg.1621 | -
NADH6: NADH dehydrogenase (ubiquinone-8 & 3.5 protons) | 4.5 H+ [cytosol] + NADH [cytosol] + Ubiquinone-8 [cytosol] -> 3.5 H+ [extracellular space] + NAD+ [cytosol] + Ubiquinol-8 [cytosol] | several | 1.6.5.3 | 862962.26.peg.864 and 862962.26.peg.863 and 862962.26.peg.865 and 862962.26.peg.861 and 862962.26.peg.867 and 862962.26.peg.869 and 862962.26.peg.866 and 862962.26.peg.862 and 862962.26.peg.868 and 862962.26.peg.870 and 862962.26.peg.868 | -
NADH9: NADH dehydrogenase (demethylmenaquinone-8 & 0 protons) | 2-Demethylmenaquinone 8 + H+ + NADH -> 2-Demethylmenaquinol 8 + NAD+ | cytosol | - | 862962.26.peg.586 or 862962.26.peg.1621 | -
NTRIR5: Cytochrome c nitrite reductase | 6 Ferricytochrome c + 2 H2O + Ammonium <-> 6 Ferrocytochrome C + 8 H+ + Nitrite | cytosol | - | 862962.26.peg.434 or 862962.26.peg.424 | -
CYTBD2: cytochrome oxidase bd (menaquinol-8: 2 protons) | 2 H+ [cytosol] + Menaquinol 8 [cytosol] + 0.5 O2 [cytosol] -> H2O [cytosol] + 2 H+ [extracellular space] + Menaquinone 8 [cytosol] | several | - | 862962.26.peg.1933 or 862962.26.peg.4708 or 862962.26.peg.1934 | -
NADH10: NADH dehydrogenase (menaquinone-8 & 0 protons) | H+ + Menaquinone 8 + NADH -> Menaquinol 8 + NAD+ | cytosol | - | 862962.26.peg.586 or 862962.26.peg.1621 | -
biomass345 | 0.0030965 10-Formyltetrahydrofolate + 0.0030965 2-Demethylmenaquinone 8 + 0.0030965 5-Methyltetrahydrofolate + 0.0030965 acyl carrier protein + 0.025011 Peptidoglycan polymer (n subunits) + 0.0030965 Adenosylcobalamin + 0.42793 L-alanine + 0.0030965 S-Adenosyl-L-methionine + 0.2467 L-argininium(1+) + 0.20083 L-asparagine + 0.20083 L-aspartate(1-) + 40.1102 ATP + 0.0030965 calcium(2+) + 0.0030965 Chloride + 0.010648 cardiolipin (tetraoctadecanoyl, n-C18:0) + 0.010648 cardiolipin (14-methyl-hexadecanoyl, anteiso-C17) + 0.010648 cardiolipin (15-methyl-hexadecanoyl, iso-C17) + 0.0030965 CoA + 0.0030965 Co2+ + 0.025011 core oligosaccharide lipid A + 0.084104 CTP + 0.0030965 Cu2+ + 0.076146 L-cysteine + 0.016021 dATP + 0.016021 dCTP + 0.016021 dGTP + DNA replication + 0.016021 dTTP + 0.0030965 FAD + 0.0030965 Fe2+ + 0.0030965 Fe3+ + 0.21909 L-glutamine + 0.21909 L-glutamate(1-) + 0.50987 Glycine + 0.0030965 Reduced glutathione + 0.13541 GTP + 35.5403 H2O + 0.079264 L-histidine + 0.2418 L-isoleucine + 0.0030965 potassium + 0.37539 L-leucine + 0.28544 L-lysinium(1+) + 0.1278 L-methionine + 0.0030965 magnesium + 0.0030965 Mn2+ + 0.0030965 Menaquinone 8 + 0.0030965 NAD+ + 0.0030965 NADP+ + 0.010648 phosphatidylethanolamine (dioctadecanoyl, n-C18:0) + 0.010648 Phosphatidylethanolamine (14-methyl-hexadecanoyl, anteiso-C17) + 0.010648 Phosphatidylethanolamine (15-methyl-hexadecanoyl, iso-C17) + 0.010648 Phosphatidylglycerol (dioctadecanoyl, n-C18:0) + 0.010648 Phosphatidylglycerol (14-methyl-hexadecanoyl, anteiso-C17) + 0.010648 Phosphatidylglycerol (15-methyl-hexadecanoyl, iso-C17) + 0.15452 L-phenylalanine + 0.0030965 Protoheme + 0.18435 L-proline + Protein biosynthesis + 0.0030965 Putrescine + 0.0030965 Pyridoxal 5-phosphate + 0.0030965 Ubiquinone-8 + 0.0030965 Riboflavin + RNA transcription + 0.17946 L-serine + 0.0030965 Siroheme + 0.0030965 sulfate + 0.0030965 Spermidine + 0.0030965 5,6,7,8-Tetrahydrofolate + 0.0030965 Thiamine diphosphate + 0.21107 L-threonine + 0.047202 L-tryptophan + 0.12068 L-tyrosine + 0.025011 Undecaprenyl diphosphate + 0.090832 UTP + 0.35223 L-valine + 0.0030965 Zinc -> 0.025011 Peptidoglycan polymer (n-1 subunits) + 40 ADP + 0.0030965 apoprotein + Produced biomass + 0.0030965 Cobinamide + 0.0030965 5,6-Dimethylbenzimidazole + 40 H+ + 39.9969 phosphate + 0.4846 Diphosphate | cytosol | - | - | -

Genes: 862962.26.peg.2333, 862962.26.peg.2335, 862962.26.peg.2334, 862962.26.peg.2329, 862962.26.peg.2337, 862962.26.peg.2336, 862962.26.peg.2332, 862962.26.peg.2330, 862962.26.peg.1933, 862962.26.peg.1934, 862962.26.peg.4708, 862962.26.peg.586, 862962.26.peg.1621, 862962.26.peg.864, 862962.26.peg.863, 862962.26.peg.865, 862962.26.peg.861, 862962.26.peg.867, 862962.26.peg.869, 862962.26.peg.866, 862962.26.peg.862, 862962.26.peg.868, 862962.26.peg.870, 862962.26.peg.434, 862962.26.peg.424